Lipopolysaccharide Biosynthesis / Recycling in Bacteroides nordii CL02T12C05
Subsystem of EMBL GEMs Bacteroides nordii CL02T12C05, a genome-scale metabolic model of Bacteroides nordii CL02T12C05. It holds 17 reactions and 14 genes.
The model file names no subsystems; reactions are grouped by the subsystem or pathway that their identifiers have in BiGG, VMH, KEGG or MetaCyc, so a group may be only a fragment of its pathway.

1. 3-deoxy -D-manno-octulosonic -acid 8-phosphate synthase, EC 2.5.1.55
   D-Arabinose 5-phosphate + H2O + Phosphoenolpyruvate -> 3-Deoxy-D-manno-octulosonate 8-phosphate + Phosphate  (cytosol)
   Genes: kdsA

2. 3-deoxy-manno-octulosonate-8-phosphatase, EC 3.1.3.45
   H2O + 3-Deoxy-D-manno-octulosonate 8-phosphate -> 3-Deoxy-D-manno-2-octulosonate + Phosphate  (cytosol)
   Genes: WP_007486260.1

3. 3-deoxy-manno-octulosonate cytidylyltransferase, EC 2.7.7.38
   CTP + 3-Deoxy-D-manno-2-octulosonate -> CMP-3-deoxy-D-manno-octulosonate + Diphosphate  (cytosol)
   Genes: kdsB

4. 3-deoxy-D-manno-octulosonic acid transferase, EC 2.4.99.12
   CMP-3-deoxy-D-manno-octulosonate + 2,3,2'3'-Tetrakis(beta-hydroxymyristoyl)-D-glucosaminyl-1,6-beta-D-glucosamine 1,4'-bisphosphate -> CMP + H+ + KDO-lipid IV(A)  (cytosol)
   Genes: K8P02_RS16105

5. 3-deoxy-D-manno-octulosonic acid transferase, EC 2.4.99.13
   CMP-3-deoxy-D-manno-octulosonate + KDO-lipid IV(A) -> CMP + H+ + KDO(2)-lipid IV(A)  (cytosol)
   Genes: K8P02_RS16105

6. Endotoxin Synthesis (lauroyl transferase), EC 2.3.1.241
   Dodecanoyl-ACP (n-C12:0ACP) + KDO(2)-lipid IV(A) -> Acyl carrier protein + KDO(2)-lipid IV(A) with laurate  (cytosol)

7. UDP-N-acetylglucosamine acyltransferase, EC 2.3.1.129
   (R)-3-Hydroxytetradecanoyl-[acyl-carrier protein] + UDP-N-acetyl-D-glucosamine <-> Acyl carrier protein + UDP-3-O-(3-hydroxytetradecanoyl)-N-acetylglucosamine  (cytosol)
   Genes: lpxA or (K8P02_RS19365 and lpxA)

8. UDP-3-O-acetylglucosamine deacetylase, EC 3.5.1.108
   H2O + UDP-3-O-(3-hydroxytetradecanoyl)-N-acetylglucosamine -> Acetate + UDP-3-O-(3-hydroxytetradecanoyl)-D-glucosamine  (cytosol)
   Genes: K8P02_RS01090

9. UDP-3-O-(3-hydroxymyristoyl)glucosamine acyltransferase, EC 2.3.1.191
   (R)-3-Hydroxytetradecanoyl-[acyl-carrier protein] + UDP-3-O-(3-hydroxytetradecanoyl)-D-glucosamine -> Acyl carrier protein + H+ + UDP-2,3-bis(3-hydroxytetradecanoyl)glucosamine  (cytosol)
   Genes: lpxD

10. Lipid A disaccaride synthase, EC 2.4.1.182
   2,3-Bis(3-hydroxytetradecanoyl)-beta-D-glucosaminyl 1-phosphate + UDP-2,3-bis(3-hydroxytetradecanoyl)glucosamine -> H+ + Lipid A Disaccharide + UDP  (cytosol)
   Genes: lpxB

11. Tetraacyldisaccharide 4'kinase, EC 2.7.1.130
   ATP + Lipid A Disaccharide -> ADP + H+ + 2,3,2'3'-Tetrakis(beta-hydroxymyristoyl)-D-glucosaminyl-1,6-beta-D-glucosamine 1,4'-bisphosphate  (cytosol)
   Genes: WP_007487301.1

12. UDP-sugar hydrolase, EC 3.6.1.54
   H2O + UDP-2,3-bis(3-hydroxytetradecanoyl)glucosamine -> 2 H+ + 2,3-Bis(3-hydroxytetradecanoyl)-beta-D-glucosaminyl 1-phosphate + UMP  (cytosol)
   Genes: K8P02_RS20670

13. Endotoxin Synthesis (myristoyl transferase), EC 2.3.1.243
   KDO(2)-lipid IV(A) with laurate + Myristoyl-ACP (n-C14:0ACP) -> Acyl carrier protein + KDO(2)-lipid (A)  (cytosol)

14. Lipid A transport via ABC system (periplasm)
   ATP [cytosol] + H2O [cytosol] + KDO(2)-lipid (A) [cytosol] -> ADP [cytosol] + H+ [cytosol] + Phosphate [cytosol] + KDO(2)-lipid (A) [periplasm]
   Genes: WP_007483383.1 or uvrA

15. Phosphoethanolamine transferase (c-C16:1)
   KDO(2)-lipid (A) + Phosphatidylethanolamine (dihexadec-9enoyl, n-C16:1) -> 1,2-Diacyl-sn-glycerol (dihexadec-9-enoyl, n-C16:1) + Phosphoethanolamine KDO(2)-lipid (A)  (periplasm)
   Genes: WP_002559299.1

16. Phosphoethanolamine lipid A transport via vector (periplasm to extracellular)
   Phosphoethanolamine KDO(2)-lipid (A) [periplasm] -> Phosphoethanolamine KDO(2)-lipid (A) [extracellular space]

17. Phosphoethanolamine transferase (c-C16:1)
   KDO(2)-lipid (A) + Phosphatidylethanolamine (dioctadec-11-enoyl, n-C18:1) -> 1,2-Diacyl-sn-glycerol (dioctadec-11-enoyl, n-C18:1) + Phosphoethanolamine KDO(2)-lipid (A)  (periplasm)
   Genes: WP_002559299.1